One subsystem of AGORA 1.03 Bacillus mycoides DSM 2048, a genome-scale metabolic model of Bacillus mycoides DSM 2048: 9 reactions and 9 genes.

reaction | equation | compartment | EC | gene rule | PMID
3-aminobutyryl-CoA ammonia-lyase | L-3-Aminobutyryl-CoA + proton -> crotonoyl-CoA(4-) + Ammonium | cytosol | - | g.2087.peg.1499 | -
Lysine biosynthesis AAA pathway 2/AcetylCoA to Lysine | N2-Acetyl-L-aminoadipyl-delta-phosphate + Nicotinamide adenine dinucleotide phosphate - reduced -> N2-Acetyl-L-aminoadipate semialdehyde + Nicotinamide adenine dinucleotide phosphate + hydrogenphosphate | cytosol | - | g.2087.peg.3727 or g.2087.peg.1571 | -
Acetyl-L,L-diaminopimelate aminotransferase | 2-Oxoglutarate + N6-Acetyl-LL-2,6-diaminoheptanedioate <-> N Acetyl L 2 amino 6 oxopimelate + L-glutamate(1-) | cytosol | - | g.2087.peg.3677 | -
N-acetyl-L,L-diaminopimelate deacetylase irreversible | Water + N6-Acetyl-LL-2,6-diaminoheptanedioate -> LL-2,6-Diaminoheptanedioate + acetate | cytosol | - | g.2087.peg.3774 | -
diaminopimelate epimerase | LL-2,6-Diaminoheptanedioate <-> meso-2,6-Diaminoheptanedioate | cytosol | 5.1.1.7 | g.2087.peg.4191 | -
diaminopimelate decarboxylase | meso-2,6-Diaminoheptanedioate + proton -> carbon dioxide + L-lysinium(1+) | cytosol | 4.1.1.20 | g.2087.peg.568 | -
Lysine 2,3-aminomutase (EC 5.4.3.2) | L-lysinium(1+) <-> (3S)-3,6-Diaminohexanoate | cytosol | 5.4.3.2 | g.2087.peg.1730 | -
lysine decarboxylase | proton + L-lysinium(1+) -> 1,5-Diaminopentane + carbon dioxide | cytosol | 4.1.1.18 | g.2087.peg.3041 | -
L-2-Amino-6-oxopimelate conversion to 2,3,4,5-Tetrahydrodipicolinate (spontaneous) | L-2-Amino-6-oxopimelate -> Water + proton + 2,3,4,5-Tetrahydrodipicolinate | cytosol | - | unknown gene | -

Genes: g.2087.peg.1499, g.2087.peg.3727, g.2087.peg.1571, g.2087.peg.3677, g.2087.peg.3774, g.2087.peg.568, g.2087.peg.4191, g.2087.peg.1730, g.2087.peg.3041

Subsystem: Lysine metabolism